KBase model GCF_001051995.2: Purine metabolism
Organism: Thauera humireducens
52 reactions and 51 genes.
The model file names no subsystems; reactions are grouped by the subsystem or pathway that their identifiers have in BiGG, VMH, KEGG or MetaCyc, so a group may be only a fragment of its pathway.

- PRPP + HYXN => PPi + H+ + IMP in the cytosol. IMP:diphosphate phospho-D-ribosyltransferase (EC 2.4.2.8), encoded by AC731_RS16480.
- GTP + L-Aspartate + IMP => Phosphate + GDP + 2 H+ + Adenylosuccinate in the cytosol. IMP:L-aspartate ligase (GDP-forming) (EC 6.3.4.4), encoded by AC731_RS18880.
- Adenylosuccinate <=> AMP + Fumarate in the cytosol. N6-(1,2-dicarboxyethyl)AMP AMP-lyase (fumarate-forming) (EC 4.3.2.2), encoded by AC731_RS18630.
- SAICAR <=> H+ + Fumarate + AICAR in the cytosol. 1-(5'-Phosphoribosyl)-5-amino-4-(N-succinocarboxamide)-imidazole AMP-lyase (EC 4.3.2.2), encoded by AC731_RS18630.
- 10-Formyltetrahydrofolate + AICAR <=> Tetrahydrofolate + FAICAR in the cytosol. 10-Formyltetrahydrofolate:5'-phosphoribosyl-5-amino-4-imidazolecarboxamide formyltransferase (EC 2.1.2.3), encoded by AC731_RS10205.
- 10-Formyltetrahydrofolate + GAR <=> H+ + Tetrahydrofolate + N-Formyl-GAR in the cytosol. 10-Formyltetrahydrofolate:5'-phosphoribosylglycinamide formyltransferase (EC 2.1.2.2), encoded by AC731_RS09120.
- H2O + ATP + L-Glutamine + N-Formyl-GAR => ADP + Phosphate + L-Glutamate + H+ + 5'-Phosphoribosylformylglycinamidine in the cytosol. 5'-Phosphoribosylformylglycinamide:L-glutamine amido-ligase (ADP-forming) (EC 6.3.5.3), encoded by AC731_RS07570.
- ATP + 5'-Phosphoribosylformylglycinamidine <=> ADP + Phosphate + H+ + AIR in the cytosol. 2-(Formamido)-N1-(5-phosphoribosyl)acetamidine cyclo-ligase (ADP-forming) (EC 6.3.3.1), encoded by AC731_RS09210.
- H2O + IMP <=> FAICAR in the cytosol. IMP 1,2-hydrolase (decyclizing) (EC 2.1.2.3, 3.5.4.10), encoded by AC731_RS10205.
- H2O + IMP => Phosphate + Inosine in the cytosol. Inosine 5'-monophosphate phosphohydrolase (EC 3.1.3.5, 3.1.3.99), encoded by AC731_RS05465.
- H2O + NAD + IMP <=> NADH + H+ + XMP in the cytosol. IMP:NAD+ oxidoreductase (EC 1.1.1.205), encoded by AC731_RS04095 and AC731_RS00670.
- H2O + ATP + L-Glutamine + XMP => PPi + AMP + L-Glutamate + 3 H+ + GMP in the cytosol. Xanthosine-5'-phosphate:L-glutamine amido-ligase (AMP-forming) (EC 6.3.5.2), encoded by AC731_RS04100.
- H2O + GMP => Phosphate + Guanosine in the cytosol. Guanosine 5'-monophosphate phosphohydrolase (EC 3.1.3.5), encoded by AC731_RS05465.
- ATP + H+ + GMP <=> ADP + GDP in the cytosol. ATP:GMP phosphotransferase (EC 2.7.4.8), encoded by AC731_RS14930.
- H2O + XMP => Phosphate + Xanthosine in the cytosol. Xanthosine 5'-phosphate phosphohydrolase (EC 3.1.3.5), encoded by AC731_RS05465.
- H2O + NAD + HYXN <=> NADH + H+ + XAN in the cytosol. hypoxanthine:NAD+ oxidoreductase (EC 1.17.1.4), encoded by AC731_RS00430 or AC731_RS00435 or AC731_RS00435.
- H2O + NAD + XAN => NADH + H+ + Urate in the cytosol. xanthine:NAD+ oxidoreductase (EC 1.1.1.204, 1.17.1.4), encoded by AC731_RS00435 and AC731_RS00430.
- PRPP + XAN => PPi + H+ + XMP in the cytosol. XMP:pyrophosphate phosphoribosyltransferase (EC 2.4.2.22, 2.4.2.8), encoded by AC731_RS16480 or AC731_RS03765.
- H2O + Guanosine 3',5'-bis(diphosphate) => PPi + GDP in the cytosol. guanosine-3',5'-bis(diphosphate) 3'-diphosphohydrolase (EC 3.1.7.2), encoded by AC731_RS14940.
- ATP + AMP + H+ <=> 2 ADP in the cytosol. ATP:AMP phosphotransferase (EC 2.7.4.3), encoded by AC731_RS07655.
- H2O + AMP <=> ribose-5-phosphate + Adenine in the cytosol. AMP phosphoribohydrolase (EC 3.2.2.4), encoded by AC731_RS14210.
- H+ + 5'-Phosphoribosyl-4-carboxy-5-aminoimidazole => CO2 + AIR in the cytosol. 1-(5-Phospho-D-ribosyl)-5-amino-4-imidazolecarboxylate carboxy-lyase (EC 4.1.1.21), encoded by (AC731_RS01400 and AC731_RS01405) or AC731_RS01405 or AC731_RS01400.
- H2O + Allantoate <=> Urea + Ureidoglycolate in the cytosol. Allantoate amidinohydrolase (EC 3.5.3.4), encoded by AC731_RS08360.
- H2O + 2 H+ + Urea => CO2 + 2 NH3 in the cytosol. Urea amidohydrolase (EC 3.5.1.5), encoded by (AC731_RS16390 and AC731_RS16380 and AC731_RS16385) or (AC731_RS16375 and AC731_RS16400 and AC731_RS16395 and AC731_RS16405).
- H2O + 2 H+ + Ureidoglycolate => CO2 + 2 NH3 + Glyoxalate in the cytosol. (S)-ureidoglycolate amidohydrolase (decarboxylating) (EC 3.5.1.116, 3.5.3.19), encoded by AC731_RS08365.
- 5-Hydroxy-2-oxo-4-ureido-2,5-dihydro-1H-imidazole-5-carboxylate => CO2 + (R)-Allantoin in the cytosol. rxn04457, no gene assigned.
- H2O + L-Glutamine + PRPP => PPi + L-Glutamate + H+ + 5-Phosphoribosylamine in the cytosol. 5-phosphoribosylamine:diphosphate phospho-alpha-D-ribosyltransferase (glutamate-amidating) (EC 2.4.2.14), encoded by AC731_RS00780.
- ATP + Glycine + 5-Phosphoribosylamine => ADP + Phosphate + H+ + GAR in the cytosol. 5-Phospho-D-ribosylamine:glycine ligase (ADP-forming) (EC 6.3.4.13), encoded by AC731_RS10210.
- ATP + GDP <=> ADP + GTP in the cytosol. ATP:GDP phosphotransferase (EC 2.7.4.6), encoded by AC731_RS18805.
- H2O + AMP <=> Phosphate + Adenosine in the cytosol. Adenosine 5'-monophosphate phosphohydrolase (EC 3.1.3.5), encoded by AC731_RS05465.
- H2O + H+ + Adenosine => NH3 + Inosine in the cytosol. Adenosine aminohydrolase (EC 3.5.4.4), encoded by AC731_RS16425.
- H2O + AppppA => 2 ADP in the cytosol. P1,P4-bis(5'-adenosyl)-tetraphosphate nucleotidebisphosphohydrolase (EC 3.6.1.41), encoded by AC731_RS18390.
- PRPP + Guanine => PPi + H+ + GMP in the cytosol. GMP:diphosphate 5-phospho-alpha-D-ribosyltransferase (EC 2.4.2.22, 2.4.2.7, 2.4.2.8), encoded by AC731_RS16480.
- ATP + L-Aspartate + 5'-Phosphoribosyl-4-carboxy-5-aminoimidazole => ADP + Phosphate + H+ + SAICAR in the cytosol. 1-(5-Phosphoribosyl)-5-amino-4-carboxyimidazole:L-aspartate ligase (ADP-forming) (EC 6.3.2.6), encoded by AC731_RS10110.
- ATP + IDP <=> ADP + ITP in the cytosol. ATP:IDP phosphotransferase (EC 2.7.4.6), encoded by AC731_RS18805.
- H2O + ADPribose => AMP + 2 H+ + ribose-5-phosphate in the cytosol. ADPribose ribophosphohydrolase (EC 3.6.1.-, 3.6.1.13, 3.6.1.21), encoded by AC731_RS02170.
- ADP + trdrd => H2O + dADP + trdox in the cytosol. 2'-Deoxyadenosine 5'-diphosphate:oxidized-thioredoxin 2'-oxidoreductase (EC 1.17.4.1), encoded by AC731_RS09730 or AC731_RS09725.
- ATP + H+ + dAMP <=> ADP + dADP in the cytosol. ATP:dAMP phosphotransferase (EC 2.7.4.11, 2.7.4.3), encoded by AC731_RS07655.
- ATP + dADP <=> ADP + dATP in the cytosol. ATP:dADP phosphotransferase (EC 2.7.4.6), encoded by AC731_RS18805.
- ATP + Sulfate <=> PPi + APS in the cytosol. ATP:sulfate adenylyltransferase (EC 2.7.7.4), encoded by (AC731_RS08670 and AC731_RS17350 and AC731_RS11115) or (AC731_RS11110 and AC731_RS17345 and AC731_RS08675).
- ATP + APS <=> ADP + 3-phosphoadenylylsulfate + H+ in the cytosol. ATP:adenylylsulfate 3'-phosphotransferase (EC 2.7.1.25), encoded by AC731_RS11110 and AC731_RS08675.
- ATP + GTP <=> AMP + 2 H+ + Guanosine 5'-triphosphate,3'-diphosphate in the cytosol. ATP:GTP 3'-diphosphotransferase (EC 2.7.6.5), encoded by AC731_RS04545 or AC731_RS14940.
- ATP => PPi + H+ + cAMP in the cytosol. ATP diphosphate-lyase (cyclizing; 3',5'-cyclic-AMP-forming) (EC 4.6.1.1), encoded by (AC731_RS16555 and AC731_RS19250 and AC731_RS12210 and AC731_RS06385) or (AC731_RS16555 and AC731_RS19250 and AC731_RS12210 and AC731_RS06385).
- GDP + trdrd => H2O + dGDP + trdox in the cytosol. 2'-Deoxyguanosine 5'-diphosphate:oxidized-thioredoxin 2'-oxidoreductase (EC 1.17.4.1), encoded by AC731_RS09730 or AC731_RS09725.
- ATP + H+ + dGMP <=> ADP + dGDP in the cytosol. ATP:(d)GMP phosphotransferase (EC 2.7.4.12, 2.7.4.8), encoded by AC731_RS14930.
- ATP + dGDP <=> ADP + dGTP in the cytosol. ATP:dGDP phosphotransferase (EC 2.7.4.6), encoded by AC731_RS18805.
- H2O + H+ + Guanine => NH3 + XAN in the cytosol. Guanine aminohydrolase (EC 3.5.4.3), encoded by AC731_RS00375.
- H2O + dGMP => Phosphate + Deoxyguanosine in the cytosol. 2'-Deoxyguanosine 5'-monophosphate phosphohydrolase (EC 3.1.3.5), encoded by AC731_RS05465.
- ATP + Deoxyguanosine <=> ADP + H+ + dGMP in the cytosol. ATP:deoxyguanosine 5'-phosphotransferase (EC 2.7.1.113), encoded by AC731_RS09245.
- ATP + Deoxyadenosine <=> ADP + H+ + dAMP in the cytosol. ATP:deoxyadenosine 5'-phosphotransferase (EC 2.7.1.76), encoded by AC731_RS09245.
- H2O + dAMP => Phosphate + Deoxyadenosine in the cytosol. 2'-Deoxyadenosine 5'-monophosphate phosphohydrolase (EC 3.1.3.5), encoded by AC731_RS05465.
- H2O + H+ + Deoxyadenosine => NH3 + Deoxyinosine in the cytosol. Deoxyadenosine aminohydrolase (EC 3.5.4.4), encoded by AC731_RS16425.